blankName (saracardoso/Metabolic_Models): ROS detoxification
Organism: Homo sapiens
10 reactions and 4 genes.

reaction | equation | compartment | EC | gene rule | PMID
MAR03960 | 2 H+ + 2 O2- => H2O2 + O2 | cytosol | 1.15.1.1 | SOD3 or SOD2 or SOD1 | 17603022, 6240978, 7876265
MAR03980 | 2 H2O2 => 2 H2O + O2 | cytosol | 1.11.1.6 | CAT | 12054464, 1657986
MAR03982 | 2 H2O2 => 2 H2O + O2 | mitochondria | 1.11.1.6 | CAT | 12054464, 1657986
MAR04767 | bilirubin + bilirubin-bisglucuronoside => 2 bilirubin-monoglucuronoside | endoplasmic reticulum | 2.4.1.95 | - | -
MAR06608 | hydroxide => hydroxyl radical | cytosol | - | - | - Closed in the default model.
MAR08409 | 2 H+ + 2 O2- => H2O2 + O2 | extracellular | 1.15.1.1 | SOD3 | -
MAR08410 | 2 H+ + 2 O2- => H2O2 + O2 | mitochondria | 1.15.1.1 | SOD2 | -
MAR08413 | 2 H+ + 2 O2- => H2O2 + O2 | nucleus | 1.15.1.1 | SOD1 | -
MAR08415 | 2 H+ + 2 O2- => H2O2 + O2 | peroxisome | 1.15.1.1 | SOD1 | -
Catalase | 2 H2O2 => 2 H2O + O2 | endoplasmic reticulum | - | - | -